One subsystem of AGORA2 Escherichia coli KTE123, a genome-scale metabolic model of Escherichia coli KTE123, version 2.01: 24 reactions and 48 genes.

- 3,4-Dihydroxypyridine + O-Acetyl-L-serine <=> 3-(3,4-Dihydroxypyridin-1-yl)-L-alanine + Acetate + 2 H+ in the cytosol. O3-Acetyl-L-serine acetate-lyase (adding 3,4-dihydroxypyridin-1-yl), encoded by WP_000066003.1 or A1YA_RS21410.
- L-aspartate + ATP => 4-Phospho-L-aspartate + ADP in the cytosol. aspartate kinase, irreversible, encoded by 1182712.3.1595.peg or 1182712.3.1687.peg or 1182712.3.2239.peg.
- L-Aspartate 4-semialdehyde + NADP+ + phosphate <=> 4-Phospho-L-aspartate + H+ + NADPH in the cytosol. aspartate-semialdehyde dehydrogenase (EC 1.2.1.11), encoded by 1182712.3.1035_2.peg.
- Choline sulfate + H2O => Choline + H+ + sulfate in the cytosol. Choline sulfate sulfohydrolase (EC 3.1.6.6), encoded by A1YA_RS0124245 or A1YA_RS26535.
- Choline + NAD+ => betaine aldehyde + H+ + NADH in the cytosol. choline dehydrogenase (EC 1.1.1.-, 1.1.1.1), encoded by A1YA_RS11885 or (A1YA_RS16620 or A1YA_RS18205 or A1YA_RS14165 or WP_000645197.1 or A1YA_RS09945 or WP_000061766.1 or WP_000737377.1 or A1YA_RS06290 or WP_000234743.1 or WP_001058819.1 or A1YA_RS07410 or WP_000135343.1 or A1YA_RS11795).
- betaine aldehyde + H2O + NAD+ => glycine betaine + 2 H+ + NADH in the cytosol. betaine-aldehyde dehydrogenase (EC 1.2.1.8), encoded by A1YA_RS11880.
- betaine aldehyde + H2O + NADP+ => glycine betaine + 2 H+ + NADPH in the cytosol. betaine-aldehyde dehydrogenase (EC 1.2.1.8), encoded by A1YA_RS11880.
- L-homoserine + NAD+ <=> L-Aspartate 4-semialdehyde + H+ + NADH in the cytosol. homoserine dehydrogenase (NADH) (EC 1.1.1.3), encoded by 1182712.3.1595_1.peg or 1182712.3.2239_1.peg.
- L-homoserine + NADP+ <=> L-Aspartate 4-semialdehyde + H+ + NADPH in the cytosol. homoserine dehydrogenase (NADPH) (EC 1.1.1.3), encoded by 1182712.3.1595.peg or 1182712.3.2239.peg.
- ATP + L-homoserine => ADP + H+ + O-phosphonato-L-homoserine(2-) in the cytosol. homoserine kinase (EC 2.7.1.39), encoded by 1182712.3.2240_6.peg.
- H2O + O-phosphonato-L-homoserine(2-) => phosphate + L-threonine in the cytosol. Threonine Synthase (EC 4.2.3.1), encoded by 1182712.3.2241.peg.
- L-threonine => Acetaldehyde + Glycine in the cytosol. Threonine aldolase, encoded by 1182712.3.3144.peg.
- Glycine + H+ + Lipoylprotein => S-Aminomethyldihydrolipoylprotein + CO2 in the cytosol. glycine-cleavage complex (EC 1.4.4.2), encoded by A1YA_RS21785.
- S-Aminomethyldihydrolipoylprotein + 5,6,7,8-Tetrahydrofolate => Dihydrolipolprotein + 5,10-Methylenetetrahydrofolate + Ammonium in the cytosol. glycine cleavage complex (EC 2.1.2.10), encoded by (A1YA_RS21775 and A1YA_RS21780) or (WP_001028626.1 or A1YA_RS01050).
- Dihydrolipolprotein + NAD+ => H+ + Lipoylprotein + NADH in the cytosol. glycine-cleavage complex (EC 1.8.1.4), encoded by A1YA_RS12795 or (A1YA_RS21785 and A1YA_RS21780) or unknown genes and A1YA_RS21780).
- L-serine + 5,6,7,8-Tetrahydrofolate <=> Glycine + H2O + 5,10-Methylenetetrahydrofolate in the cytosol. Glycine Hydroxymethyltransferase, Reversible (EC 2.1.2.1), encoded by 1182712.3.4920.peg.
- Acetyl-CoA + Glycine <=> L-2-amino-3-oxobutanoic acid + CoA in the cytosol. glycine C-acetyltransferase (EC 2.3.1.29), encoded by 1182712.3.1235_4.peg or 1182712.3.572_5.peg.
- NAD+ + L-threonine => L-2-amino-3-oxobutanoic acid + H+ + NADH in the cytosol. L-threonine dehydrogenase (EC 1.1.1.103), encoded by 1182712.3.1234.peg.
- L-threonine => 2-Oxobutanoate + Ammonium in the cytosol. L-Threonine Deaminase (EC 4.3.1.19), encoded by 1182712.3.1407_3.peg or 1182712.3.721_2.peg.
- H2O + H+ + O-Carbamoyl-L-serine <=> CO2 + 2 Ammonium + Pyruvate in the cytosol. O-carbamoyl-L-serine ammonia-lyase (decarboxylating; pyruvate-forming), encoded by WP_000626404.1.
- 3-Phospho-D-glycerate + NAD+ <=> 3-phosphonatooxypyruvate(3-) + H+ + NADH in the cytosol. 3-Phospho-D-glycerateNAD+ 2-oxidoreductase (EC 1.1.1.95), encoded by 1182712.3.1066.peg or 1182712.3.3314.peg or 1182712.3.386.peg.
- 3-phosphonatooxypyruvate(3-) + L-glutamate => 2-Oxoglutarate + O-Phospho-L-serine in the cytosol. Phosphoserine Transaminase (EC 2.6.1.52), encoded by 1182712.3.3204_2.peg.
- H2O + O-Phospho-L-serine => phosphate + L-serine in the cytosol. Phosphoserine Phosphatase (L-Serine) (EC 3.1.3.3), encoded by 1182712.3.2222_4.peg.
- D-serine => Ammonium + Pyruvate in the cytosol. d_Serine deaminase (EC 4.3.1.18), encoded by WP_000426389.1 or A1YA_RS01590.

Genes: WP_000066003.1, A1YA_RS21410, 1182712.3.1035_2.peg, 1182712.3.1595.peg, 1182712.3.1687.peg, 1182712.3.2239.peg, A1YA_RS11880, A1YA_RS11885, A1YA_RS16620, A1YA_RS18205, A1YA_RS14165, WP_000645197.1, A1YA_RS09945, WP_000061766.1, WP_000737377.1, A1YA_RS06290, WP_000234743.1, WP_001058819.1, A1YA_RS07410, WP_000135343.1, A1YA_RS11795, A1YA_RS0124245, A1YA_RS26535, A1YA_RS21785, A1YA_RS21775, A1YA_RS21780, WP_001028626.1, A1YA_RS01050, A1YA_RS12795, 1182712.3.4920.peg, 1182712.3.1235_4.peg, 1182712.3.572_5.peg, 1182712.3.1595_1.peg, 1182712.3.2239_1.peg, 1182712.3.2240_6.peg, WP_000626404.1, 1182712.3.1066.peg, 1182712.3.3314.peg, 1182712.3.386.peg, 1182712.3.3204_2.peg, 1182712.3.2222_4.peg, WP_000426389.1, A1YA_RS01590, 1182712.3.3144.peg, 1182712.3.1234.peg, 1182712.3.1407_3.peg, 1182712.3.721_2.peg, 1182712.3.2241.peg

Subsystem: Glycine, serine, alanine, and threonine metabolism